One subsystem of 15070 (SBRG/Pseudomonas_putida_GEMs), a genome-scale metabolic model of an organism or community that the file does not name: 5 reactions and 6 genes.
The model file names no subsystems; reactions are grouped by the subsystem or pathway that their identifiers have in BiGG, VMH, KEGG or MetaCyc, so a group may be only a fragment of its pathway.

1. beta ureidopropionase, EC 3.5.1.6
   3-Ureidoisobutyrate + H2O + 2 H+ → L-3-Amino-isobutanoate + CO2 + Ammonium  (cytosol)
   Genes: PP_0614 or PP_4034

2. 2 oxo 4 hydroxy 4 carboxy 5 ureidoimidazoline decarboxylase
   5-Hydroxy-2-oxo-4-ureido-2,5-dihydro-1H-imidazole-5-carboxylate + H+ → Allantoin + CO2  (cytosol)
   Genes: PP_4287

3. allantoin racemase, EC 5.1.99.3
   Allantoin (alltn__R_c) ⇌ Allantoin (alltn_c)  (cytosol)
   Genes: PP_4310

4. 2 oxo 4 hydroxy 4 carboxy 5 ureidoimidazoline decarboxylase alltn R producing
   5-Hydroxy-2-oxo-4-ureido-2,5-dihydro-1H-imidazole-5-carboxylate + H+ → Allantoin + CO2  (cytosol)
   Genes: PP_s0001

5. uricase, EC 1.7.3.3
   H2O + O2 + Urate → 5-Hydroxyisourate + Hydrogen peroxide + H+  (cytosol)
   Genes: PP_3099

Subsystem: Alternate Carbon and Nitrogen source, Nucleotide Metabolism